A KEGG organism pathway
Organism: Procambarus clarkii (red swamp crayfish) (Eukaryotes > Animals > other Arthropods > Crustaceans)
Genes are placed on KEGG's reference pathway by orthology. The organism may not use every step.

[Reaction sequence 1]
Step 1: AMP => IMP. AMP + H2O <=> IMP + Ammonia (R00181, EC 3.5.4.6). Catalysed by AMP deaminase: AMPdeam (123759215).
Step 2: IMP => Inosine. IMP + H2O <=> Inosine + Orthophosphate (R01126, EC 3.1.3.5). Catalysed by 5'-nucleotidase: 123745619, 138356256.
Step 3: From the substrate of step 1: AMP => Adenosine. AMP + H2O <=> Adenosine + Orthophosphate (R00183, EC 3.1.3.5). Catalysed by 5'-nucleotidase: 123745619, 138356256.
Step 4: Adenosine => Inosine. Adenosine + H2O <=> Inosine + Ammonia (R01560, EC 3.5.4.4). Catalysed by adenosine deaminase: 123774762; adenosine deaminase CECR1: 123752774.
Step 5: Inosine <=> Hypoxanthine. Inosine + Orthophosphate <=> Hypoxanthine + alpha-D-Ribose 1-phosphate (R01863, EC 2.4.2.1). Catalysed by purine-nucleoside phosphorylase: 123771018.
Step 6: Hypoxanthine => Xanthine. Hypoxanthine + NAD+ + H2O <=> Xanthine + NADH + H+ (R01768, EC 1.17.1.4). Catalysed by xanthine dehydrogenase/oxidase: 123760653, 123761435, 123764494, 123769025. Alternatively: Hypoxanthine + Oxygen + H2O <=> Xanthine + Hydrogen peroxide (R01769, EC 1.17.3.2). Catalysed by xanthine dehydrogenase/oxidase: 123760653, 123761435, 123764494, 123769025.
Step 7: Xanthine => Urate. Xanthine + NAD+ + H2O <=> Urate + NADH + H+ (R02103, EC 1.17.1.4). Catalysed by xanthine dehydrogenase/oxidase: 123760653, 123761435, 123764494, 123769025. Alternatively: Xanthine + H2O + Oxygen <=> Urate + Hydrogen peroxide (R02107, EC 1.17.3.2). Catalysed by xanthine dehydrogenase/oxidase: 123760653, 123761435, 123764494, 123769025.

[Reaction sequence 2]
Step 1: IMP => N6-(1,2-Dicarboxyethyl)-AMP. GTP + IMP + L-Aspartate <=> GDP + Orthophosphate + N6-(1,2-Dicarboxyethyl)-AMP (R01135, EC 6.3.4.4). Catalysed by adenylosuccinate synthase: Adss (123759450).
Step 2: N6-(1,2-Dicarboxyethyl)-AMP => AMP. N6-(1,2-Dicarboxyethyl)-AMP <=> Fumarate + AMP (R01083, EC 4.3.2.2). Catalysed by adenylosuccinate lyase: Adsl (123756094).
Step 3: AMP <=> ADP. ATP + AMP <=> 2 ADP (R00127, EC 2.7.4.3). Catalysed by adenylate kinase: Ak6 (123766479). Alternatively: Nucleoside triphosphate + AMP <=> NDP + ADP (R00333, EC 2.7.4.10). Catalysed by nucleoside-triphosphate--adenylate kinase: Ak3 (123760117).
Step 4: ADP <=> ATP. ATP + NDP <=> ADP + Nucleoside triphosphate (R00331, EC 2.7.4.6). Catalysed by nucleoside-diphosphate kinase: awd (123754037), nmdyn-D7 (123761295), 123767123.

[Reaction sequence 3]
Step 1: IMP => Xanthosine 5'-phosphate. IMP + NAD+ + H2O <=> Xanthosine 5'-phosphate + NADH + H+ (R01130, EC 1.1.1.205). Catalysed by IMP dehydrogenase: ras (123758723).
Step 2: Xanthosine 5'-phosphate => GMP. ATP + Xanthosine 5'-phosphate + Ammonia <=> AMP + Diphosphate + GMP (R01230, EC 6.3.5.2). Catalysed by GMP synthase (glutamine-hydrolysing): bur (123758037). Alternatively: ATP + Xanthosine 5'-phosphate + L-Glutamine + H2O <=> AMP + Diphosphate + GMP + L-Glutamate (R01231, EC 6.3.5.2). Catalysed by GMP synthase (glutamine-hydrolysing): bur.
Step 3: GMP <=> GDP. ATP + GMP <=> ADP + GDP (R00332, EC 2.7.4.8). Catalysed by guanylate kinase: 123745545.
Step 4: GDP <=> GTP. ATP + GDP <=> ADP + GTP (R00330, EC 2.7.4.6). Catalysed by nucleoside-diphosphate kinase: awd, nmdyn-D7, 123767123.

[Reaction sequence 4]
Step 1: UMP <=> UDP. ATP + UMP <=> ADP + UDP (R00158, EC 2.7.4.14). Catalysed by UMP-CMP kinase: Cmpk (123749956).
Step 2: UDP <=> UTP. ATP + UDP <=> ADP + UTP (R00156, EC 2.7.4.6). Catalysed by nucleoside-diphosphate kinase: awd, nmdyn-D7, 123767123.
Step 3: UTP => CTP. ATP + UTP + Ammonia <=> ADP + Orthophosphate + CTP (R00571, EC 6.3.4.2). Catalysed by CTP synthase: Ctps (123767139). Alternatively: ATP + UTP + L-Glutamine + H2O <=> ADP + Orthophosphate + CTP + L-Glutamate (R00573, EC 6.3.4.2). Catalysed by CTP synthase: Ctps.
Step 4: CTP <=> CDP. ATP + CDP <=> ADP + CTP (R00570, EC 2.7.4.6). Catalysed by nucleoside-diphosphate kinase: awd, nmdyn-D7, 123767123.

[Reaction sequence 5 (genes listed for only part of it)]
Step 1: UDP <=> dUDP. dUDP + Thioredoxin disulfide + H2O <=> Thioredoxin + UDP (R02018, EC 1.17.4.1). Catalysed by ribonucleoside-diphosphate reductase subunit M1: 123745558.
Step 2: dUDP <=> dUTP. ATP + dUDP <=> ADP + dUTP (R02331, EC 2.7.4.6). Catalysed by nucleoside-diphosphate kinase: awd, nmdyn-D7, 123767123.
Step 3: dUTP => dUMP. dUTP + H2O <=> dUMP + Diphosphate (R02100, EC 3.6.1.23). Catalysed by dUTP diphosphatase: dUTPase (123773972).
Step 4: dUMP => dTMP. Reaction R02101 or R06613. No gene is listed for this step.
Step 5: dTMP => dTDP. ATP + dTMP <=> ADP + dTDP (R02094, EC 2.7.4.9). Catalysed by dTMP kinase: 123764650.
Step 6: dTDP <=> dTTP. ATP + dTDP <=> ADP + dTTP (R02093, EC 2.7.4.6). Catalysed by nucleoside-diphosphate kinase: awd, nmdyn-D7, 123767123.

[Reaction sequence 6]
Step 1: ADP => dADP. dADP + Thioredoxin disulfide + H2O <=> Thioredoxin + ADP (R02017, EC 1.17.4.1). Catalysed by ribonucleoside-diphosphate reductase subunit M1: 123745558.
Step 2: dADP <=> dATP. ATP + dADP <=> ADP + dATP (R01137, EC 2.7.4.6). Catalysed by nucleoside-diphosphate kinase: awd, nmdyn-D7, 123767123.
Step 3: New starting compound: GDP => dGDP. dGDP + Thioredoxin disulfide + H2O <=> GDP + Thioredoxin (R02019, EC 1.17.4.1). Catalysed by ribonucleoside-diphosphate reductase subunit M1: 123745558.
Step 4: dGDP <=> dGTP. ATP + dGDP <=> ADP + dGTP (R01857, EC 2.7.4.6). Catalysed by nucleoside-diphosphate kinase: awd, nmdyn-D7, 123767123.
Step 5: New starting compound: CDP => dCDP. dCDP + Thioredoxin disulfide + H2O <=> Thioredoxin + CDP (R02024, EC 1.17.4.1). Catalysed by ribonucleoside-diphosphate reductase subunit M1: 123745558.
Step 6: dCDP <=> dCTP. ATP + dCDP <=> ADP + dCTP (R02326, EC 2.7.4.6). Catalysed by nucleoside-diphosphate kinase: awd, nmdyn-D7, 123767123.
Step 7: New starting compound: UDP <=> dUDP. Reaction R02018 (123745558), as in step 1 of reaction sequence 5.
Step 8: dUDP <=> dUTP. Reaction R02331 (awd, nmdyn-D7, 123767123), as in step 2 of reaction sequence 5.

[Reaction sequence 7 (genes listed for only part of it)]
Step 1: GMP => Guanosine. GMP + H2O <=> Guanosine + Orthophosphate (R01227, EC 3.1.3.5). Catalysed by 5'-nucleotidase: 123745619, 138356256.
Step 2: Guanosine <=> Guanine. Guanosine + Orthophosphate <=> Guanine + alpha-D-Ribose 1-phosphate (R02147, EC 2.4.2.1). Catalysed by purine-nucleoside phosphorylase: 123771018.
Step 3: Guanine => Xanthine. Reaction R01676. No gene is listed for this step.
Step 4: Xanthine => Urate. Reaction R02103 (123760653, 123761435, 123764494, 123769025), as in step 7 of reaction sequence 1. Alternatively: Reaction R02107 (123760653, 123761435, 123764494, 123769025), as in step 7 of reaction sequence 1.

[Further reactions]
- Adenine <=> AMP. AMP + Diphosphate <=> Adenine + 5-Phospho-alpha-D-ribose 1-diphosphate (R00190, EC 2.4.2.7). Catalysed by adenine phosphoribosyltransferase: Aprt (123760602).
- Hypoxanthine => IMP. IMP + Diphosphate <=> Hypoxanthine + 5-Phospho-alpha-D-ribose 1-diphosphate (R01132, EC 2.4.2.8). Catalysed by hypoxanthine phosphoribosyltransferase: 123762097.
- GDP => GMP. GDP + H2O <=> GMP + Orthophosphate (R00328, EC 3.6.1.6). Catalysed by ectonucleoside triphosphate diphosphohydrolase 5/6: 123767745; soluble calcium-activated nucleotidase 1: 123773869.
- GMP => IMP. IMP + Ammonia + NADP+ <=> GMP + NADPH + H+ (R01134, EC 1.7.1.7). Catalysed by GMP reductase: 123765068.
- dGMP => Deoxyguanosine. dGMP + H2O <=> Deoxyguanosine + Orthophosphate (R01968, EC 3.1.3.5, 3.1.3.89). Catalysed by 5'-deoxynucleotidase: 138366227; 5'-nucleotidase: 123745619, 138356256.
- Deoxyguanosine <=> Guanine. Deoxyguanosine + Orthophosphate <=> Guanine + 2-Deoxy-D-ribose 1-phosphate (R01969, EC 2.4.2.1). Catalysed by purine-nucleoside phosphorylase: 123771018.
- Guanine => GMP. GMP + Diphosphate <=> Guanine + 5-Phospho-alpha-D-ribose 1-diphosphate (R01229, EC 2.4.2.8). Catalysed by hypoxanthine phosphoribosyltransferase: 123762097.
- dGMP <=> dGDP. ATP + dGMP <=> ADP + dGDP (R02090, EC 2.7.4.8). Catalysed by guanylate kinase: 123745545.
- UMP => Uridine. UMP + H2O <=> Uridine + Orthophosphate (R00963, EC 3.1.3.5). Catalysed by 5'-nucleotidase: 123745619, 138356256.
- Uridine => UMP. ATP + Uridine <=> ADP + UMP (R00964, EC 2.7.1.48). Catalysed by uridine kinase: Uck (123759594), l(2)k01209 (123774908).
- Uridine => UMP. GTP + Uridine <=> GDP + UMP (R00968, EC 2.7.1.48). Catalysed by uridine kinase: Uck, l(2)k01209.
- Uridine <=> Uracil. Uridine + Orthophosphate <=> Uracil + alpha-D-Ribose 1-phosphate (R01876, EC 2.4.2.3). Catalysed by uridine phosphorylase: 123762660.
- CMP => Cytidine. CMP + H2O <=> Cytidine + Orthophosphate (R00511, EC 3.1.3.5, 3.1.3.91). Catalysed by 5'-nucleotidase: 123745619, 138356256; 7-methylguanosine nucleotidase: cN-IIIB (123747060).
- Cytidine => CMP. ATP + Cytidine <=> ADP + CMP (R00513, EC 2.7.1.48). Catalysed by uridine kinase: Uck, l(2)k01209.
- CMP <=> CDP. ATP + CMP <=> ADP + CDP (R00512, EC 2.7.4.14). Catalysed by UMP-CMP kinase: Cmpk.
- Cytidine => CMP. GTP + Cytidine <=> GDP + CMP (R00517, EC 2.7.1.48). Catalysed by uridine kinase: Uck, l(2)k01209.
- Cytidine => Uridine. Cytidine + H2O <=> Uridine + Ammonia (R01878, EC 3.5.4.5). Catalysed by cytidine deaminase: 123760002.
- dCTP => dCMP. dCTP + H2O <=> dCMP + Diphosphate (R01668, EC 3.6.1.12). Catalysed by dCTP diphosphatase: 138363454.
- dCMP => dUMP. dCMP + H2O <=> dUMP + Ammonia (R01663, EC 3.5.4.12). Catalysed by dCMP deaminase: 138362250.
- dUMP => dUDP. ATP + dUMP <=> ADP + dUDP (R02098, EC 2.7.4.9). Catalysed by dTMP kinase: 123764650.
- dUMP => Deoxyuridine. dUMP + H2O <=> Deoxyuridine + Orthophosphate (R02102, EC 3.1.3.5, 3.1.3.89). Catalysed by 5'-deoxynucleotidase: 138366227; 5'-nucleotidase: 123745619, 138356256.
- Deoxyuridine => dUMP. ATP + Deoxyuridine <=> ADP + dUMP (R02099, EC 2.7.1.21). Catalysed by thymidine kinase: 123757193, 123763999.
- dCMP => Deoxycytidine. dCMP + H2O <=> Deoxycytidine + Orthophosphate (R01664, EC 3.1.3.5, 3.1.3.89). Catalysed by 5'-deoxynucleotidase: 138366227; 5'-nucleotidase: 123745619, 138356256.
- dCMP <=> dCDP. ATP + dCMP <=> ADP + dCDP (R01665, EC 2.7.4.14). Catalysed by UMP-CMP kinase: Cmpk.
- Deoxycytidine => Deoxyuridine. Deoxycytidine + H2O <=> Deoxyuridine + Ammonia (R02485, EC 3.5.4.5). Catalysed by cytidine deaminase: 123760002.
- dTMP => Thymidine. dTMP + H2O <=> Thymidine + Orthophosphate (R01569, EC 3.1.3.5, 3.1.3.89). Catalysed by 5'-deoxynucleotidase: 138366227; 5'-nucleotidase: 123745619, 138356256.
- Thymidine => dTMP. ATP + Thymidine <=> ADP + dTMP (R01567, EC 2.7.1.21). Catalysed by thymidine kinase: 123757193, 123763999.
- Thymidine <=> Thymine. Thymidine + Orthophosphate <=> Thymine + 2-Deoxy-D-ribose 1-phosphate (R01570, EC 2.4.2.4). Catalysed by thymidine phosphorylase: 123745312.
- dTTP => dTMP. dTTP + H2O <=> dTMP + Diphosphate (R11323, EC 3.6.1.9). Catalysed by ectonucleotide pyrophosphatase/phosphodiesterase family member 1/3: 123758815, 123772503, 123772504, 123774946, 123775058, 123775343, 123775344, 138356100.
- Adenosine <=> AMP. ATP + Adenosine <=> ADP + AMP (R00185, EC 2.7.1.20). Catalysed by adenosine kinase: 123775106.
- Adenosine <=> Adenine. Adenosine + Orthophosphate <=> Adenine + alpha-D-Ribose 1-phosphate (R01561, EC 2.4.2.1). Catalysed by purine-nucleoside phosphorylase: 123771018.
- Xanthine => Xanthosine 5'-phosphate. Xanthosine 5'-phosphate + Diphosphate <=> Xanthine + 5-Phospho-alpha-D-ribose 1-diphosphate (R02142, EC 2.4.2.8). Catalysed by hypoxanthine phosphoribosyltransferase: 123762097.
- Xanthosine 5'-phosphate => Xanthosine. Xanthosine 5'-phosphate + H2O <=> Xanthosine + Orthophosphate (R02719, EC 3.1.3.5). Catalysed by 5'-nucleotidase: 123745619, 138356256.
- Xanthosine <=> Xanthine. Xanthosine + Orthophosphate <=> Xanthine + alpha-D-Ribose 1-phosphate (R02297, EC 2.4.2.1). Catalysed by purine-nucleoside phosphorylase: 123771018.
- ATP => ADP. ATP + H2O <=> ADP + Orthophosphate (R00086, EC 3.6.1.15, 3.6.1.-). Catalysed by adenosinetriphosphatase: 123764975; nucleoside-triphosphatase: 123754280.
- ATP => AMP. ATP + H2O <=> AMP + Diphosphate (R00087, EC 3.6.1.9). Catalysed by ectonucleotide pyrophosphatase/phosphodiesterase family member 1/3: 123758815, 123772503, 123772504, 123774946, 123775058, 123775343, 123775344, 138356100.
- GTP => GMP. GTP + H2O <=> GMP + Diphosphate (R00426, EC 3.6.1.9). Catalysed by ectonucleotide pyrophosphatase/phosphodiesterase family member 1/3: 123758815, 123772503, 123772504, 123774946, 123775058, 123775343, 123775344, 138356100.
- UTP => UMP. UTP + H2O <=> UMP + Diphosphate (R00662, EC 3.6.1.9). Catalysed by ectonucleotide pyrophosphatase/phosphodiesterase family member 1/3: 123758815, 123772503, 123772504, 123774946, 123775058, 123775343, 123775344, 138356100.
- CTP => CMP. CTP + H2O <=> CMP + Diphosphate (R00515, EC 3.6.1.9). Catalysed by ectonucleotide pyrophosphatase/phosphodiesterase family member 1/3: 123758815, 123772503, 123772504, 123774946, 123775058, 123775343, 123775344, 138356100.
- XTP => Xanthosine 5'-phosphate. XTP + H2O <=> Xanthosine 5'-phosphate + Diphosphate (R02720, EC 3.6.1.66). Catalysed by XTP/dITP diphosphohydrolase: 138367352.
- dIDP <=> dITP. ATP + dIDP <=> ADP + dITP (R03530, EC 2.7.4.6). Catalysed by nucleoside-diphosphate kinase: awd, nmdyn-D7, 123767123.
- dITP => 2'-Deoxyinosine 5'-phosphate. dITP + H2O <=> 2'-Deoxyinosine 5'-phosphate + Diphosphate (R03531, EC 3.6.1.66). Catalysed by XTP/dITP diphosphohydrolase: 138367352.
- 2'-Deoxyinosine 5'-phosphate => Deoxyinosine. 2'-Deoxyinosine 5'-phosphate + H2O <=> Deoxyinosine + Orthophosphate (R12958, EC 3.1.3.5, 3.1.3.89). Catalysed by 5'-deoxynucleotidase: 138366227; 5'-nucleotidase: 123745619, 138356256.
- Deoxyinosine <=> Hypoxanthine. Deoxyinosine + Orthophosphate <=> Hypoxanthine + 2-Deoxy-D-ribose 1-phosphate (R02748, EC 2.4.2.1). Catalysed by purine-nucleoside phosphorylase: 123771018.
- dIDP => 2'-Deoxyinosine 5'-phosphate. dIDP + H2O <=> 2'-Deoxyinosine 5'-phosphate + Orthophosphate (R10235, EC 3.6.1.64). Catalysed by U8 snoRNA-decapping enzyme: 123745678.
- IDP <=> ITP. ATP + IDP <=> ADP + ITP (R00722, EC 2.7.4.6). Catalysed by nucleoside-diphosphate kinase: awd, nmdyn-D7, 123767123.
- IDP => IMP. IDP + H2O <=> IMP + Orthophosphate (R00961, EC 3.6.1.6, 3.6.1.64). Catalysed by ectonucleoside triphosphate diphosphohydrolase 5/6: 123767745; soluble calcium-activated nucleotidase 1: 123773869; U8 snoRNA-decapping enzyme: 123745678.
- dAMP <=> dADP. ATP + dAMP <=> ADP + dADP (R01547, EC 2.7.4.3). Catalysed by adenylate kinase: Ak6.
- dAMP => Deoxyadenosine. dAMP + H2O <=> Deoxyadenosine + Orthophosphate (R02088, EC 3.1.3.5, 3.1.3.89). Catalysed by 5'-deoxynucleotidase: 138366227; 5'-nucleotidase: 123745619, 138356256.
- Deoxyadenosine => Deoxyinosine. Deoxyadenosine + H2O <=> Deoxyinosine + Ammonia (R02556, EC 3.5.4.4). Catalysed by adenosine deaminase: 123774762; adenosine deaminase CECR1: 123752774.
- Deoxyadenosine <=> Adenine. Deoxyadenosine + Orthophosphate <=> Adenine + 2-Deoxy-D-ribose 1-phosphate (R02557, EC 2.4.2.1). Catalysed by purine-nucleoside phosphorylase: 123771018.

This pathway is Nucleotide metabolism - Procambarus clarkii (red swamp crayfish).
KEGG pathway pcla01232
Class: Pathway map

[Modules complete in this genome]
- Adenine ribonucleotide biosynthesis, IMP => ADP,ATP (M00049)
- Guanine ribonucleotide biosynthesis, IMP => GDP,GTP (M00050)
- Pyrimidine ribonucleotide biosynthesis, UMP => UDP/UTP,CDP/CTP (M00052)
- Pyrimidine deoxyribonucleotide biosynthesis, UDP => dTTP (M00938)
- Adenine ribonucleotide degradation, AMP => Urate (M00958)
